Naphthalene degradation in Companilactobacillus paralimentarius
Subsystem of Lactobacillus paralimentarius DSM 13961 = JCM 10707 (Tjmoutinho/Lactobacillus), a genome-scale metabolic model of Companilactobacillus paralimentarius. It holds 7 reactions and 6 genes.
The model file names no subsystems; reactions are grouped by the subsystem or pathway that their identifiers have in BiGG, VMH, KEGG or MetaCyc, so a group may be only a fragment of its pathway.

1. rxn04723, EC 1.2.1.-
   H2O + NAD + 3-Methylsalicylaldehyde <-> NADH + 2 H+ + 3-Methylsalicylate  (cytosol)
   Genes: 1423765_._3_._peg_._367

2. (2-naphthyl)methanol:NAD+ oxidoreductase, EC 1.1.1.1
   NAD + (2-Naphthyl)methanol <-> NADH + H+ + 2-Naphthaldehyde  (cytosol)
   Genes: 1423765_._3_._peg_._1974 or 1423765_._3_._peg_._1975 or 1423765_._3_._peg_._2606 or 1423765_._3_._peg_._2831 or 1423765_._3_._peg_._627

3. rxn04737, EC 1.2.1.-
   H2O + NAD + 2-Naphthaldehyde <-> NADH + 2 H+ + 2-Naphthoic acid  (cytosol)
   Genes: 1423765_._3_._peg_._367

4. salicylaldehyde:NAD+ oxidoreductase, EC 1.2.1.-, 1.2.1.65
   H2O + NAD + Salicylaldehyde <-> NADH + 2 H+ + SALC  (cytosol)
   Genes: 1423765_._3_._peg_._367

5. 1-hydroxymethylnaphthalene:NAD+ oxidoreductase, EC 1.1.1.1
   NAD + 1-Naphthalenemethanol <-> NADH + H+ + 1-Naphthaldehyde  (cytosol)
   Genes: 1423765_._3_._peg_._1974 or 1423765_._3_._peg_._1975 or 1423765_._3_._peg_._2606 or 1423765_._3_._peg_._2831 or 1423765_._3_._peg_._627

6. rxn04727, EC 1.2.1.-
   H2O + NAD + 1-Naphthaldehyde <-> NADH + 2 H+ + 1-Naphthoic acid  (cytosol)
   Genes: 1423765_._3_._peg_._367

7. rxn04744, EC 1.2.1.-
   H2O + NAD + 4-Hydroxymethylsalicylaldehyde <-> NADH + 2 H+ + 4-Hydroxymethylsalicylate  (cytosol)
   Genes: 1423765_._3_._peg_._367